A KEGG organism pathway
Organism: Legionella pneumophila Lens (serogroup 1) (Prokaryotes > Bacteria > other Gammaproteobacteria > Legionella)
Genes are placed on KEGG's reference pathway by orthology. The organism may not use every step.

## Genes
rpsA (lpl1372): 30S ribosomal protein S1 [K02945]
rpsB (lpl1673): 30S ribosomal protein S2 [K02967]
rpsC (lpl0375): 30S ribosomal protein S3 [K02982]
rpsD (lpl0394): 30S ribosomal subunit protein S4 [K02986]
rpsE (lpl0386): 30S ribosomal subunit protein S5 [K02988]
rpsF (lpl1433): 30S ribosomal protein S6 [K02990]
rpsG (lpl0365): 30S ribosomal protein S7 [K02992]
rpsH (lpl0383): 30S ribosomal protein S8 [K02994]
rpsI (lpl2634): 30S ribosomal subunit protein S9 [K02996]
rpsJ (lpl0368): 30S ribosomal subunit protein S10 [K02946]
rpsK (lpl0393): 30S ribosomal protein S11 [K02948]
rpsL (lpl0364): 30S ribosomal protein S12 [K02950]
rpsM (lpl0392): 30S ribosomal protein S13 [K02952]
rpsN (lpl0382): 30S ribosomal protein S14 [K02954]
rpsO (lpl2686): 30S ribosomal protein S15 [K02956]
rpsP (lpl0442): hypothetical protein [K02959]
rpsQ (lpl0378): 30S ribosomal protein S17 [K02961]
rpsR (lpl1434): 30S ribosomal subunit protein S18 [K02963]
rpsS (lpl0373): 30S ribosomal subunit protein S19 [K02965]
rpsT (lpl2561): 30S ribosomal subunit protein S20 [K02968]
rpsU (lpl2280): 30S ribosomal protein S21 [K02970]
rplA (lpl0359): 50S ribosomal protein L1 [K02863]
rplB (lpl0372): 50S ribosomal subunit protein L2 [K02886]
rplC (lpl0369): 50S ribosomal subunit protein L3 [K02906]
rplD (lpl0370): 50S ribosomal subunit protein L4 [K02926]
rplE (lpl0381): 50S ribosomal protein L5 [K02931]
rplF (lpl0384): 50S ribosomal subunit protein L6 [K02933]
rplL (lpl0361): 50S ribosomal subunit protein L7/L12 [K02935]
rplI (lpl1436): 50S ribosomal protein L9 [K02939]
rplJ (lpl0360): 50S ribosomal subunit protein L10 [K02864]
rplK (lpl0358): 50S ribosomal protein L11 [K02867]
rplM (lpl2635): 50S ribosomal subunit protein L13 [K02871]
rplN (lpl0379): 50S ribosomal protein L14 [K02874]
rplO (lpl0388): 50S ribosomal subunit protein L15 [K02876]
rplP (lpl0376): 50S ribosomal protein L16 [K02878]
rplQ (lpl0396): 50S ribosomal protein L17 [K02879]
rplR (lpl0385): 50S ribosomal subunit protein L18 [K02881]
rplS (lpl0439): 50S ribosomal protein L19 [K02884]
rplT (lpl2640): 50S ribosomal protein L20 [K02887]
rplU (lpl2576): 50S ribosomal protein L21 [K02888]
rplV (lpl0374): 50S ribosomal subunit protein L22 [K02890]
rplW (lpl0371): 50S ribosomal subunit protein L23 [K02892]
rplX (lpl0380): 50S ribosomal protein L24 [K02895]
lpl2577: hypothetical protein [K02897]
rpmA (lpl2575): 50S ribosomal protein L27 [K02899]
rpmB (lpl0520): 50S ribosomal protein L28 [K02902]
rpmC (lpl0377): 50S ribosomal subunit protein L29 [K02904]
rpmD (lpl0387): 50S ribosomal subunit protein L30 [K02907]
rpmE (lpl0686): 50S ribosomal protein L31 [K02909]
rpmF (lpl1342): 50S ribosomal subunit protein L32 [K02911]
rpmG (lpl0519): 50S ribosomal subunit protein L33 [K02913]
rpmH (lpl2933): 50S ribosomal protein L34 [K02914]
rpmI (lpl2641): 50S ribosomal protein L35 [K02916]
lpl0391: hypothetical protein [K02919]
16S_rRNA (16S_rRNA-3): 16S ribosomal RNA [K01977]
16S_rRNA (16S_rRNA-1): 16S ribosomal RNA [K01977]
16S_rRNA (16S_rRNA-2): 16S ribosomal RNA [K01977]
23S_rRNA (23S_rRNA-1): 23S ribosomal RNA [K01980]
23S_rRNA (23S_rRNA-2): 23S ribosomal RNA [K01980]
23S_rRNA (23S_rRNA-3): 23S ribosomal RNA [K01980]
5S_rRNA (5S_rRNA-2): 5S ribosomal RNA [K01985]
5S_rRNA (5S_rRNA-1): 5S ribosomal RNA [K01985]
5S_rRNA (5S_rRNA-3): 5S ribosomal RNA [K01985]

The pathway described above: Ribosome - Legionella pneumophila Lens (serogroup 1)
KEGG pathway lpf03010
Class: Genetic Information Processing > Translation
